Path2Models BMID000000140443: Glycerolipid metabolism
Organism: Streptococcus pneumoniae serotype 4 (strain ATCC BAA-334 / TIGR4)
14 reactions and 15 genes.
The model assigns no subsystems; reactions are grouped by the KEGG pathway of their KEGG reaction, so a group may be only a fragment of its pathway. Arrows are two-way because the pipeline did not curate directions.

1. ATP:(R)-glycerate 3-phosphotransferase (MNXR2756_i), EC 2.7.1.31
   H(+) + 3-phospho-D-glycerate + ADP <-> D-glycerate + ATP  (intracellular)
   Genes: SP_1126
   KEGG R01514

2. UDPglucose:1,2-diacylglycerol 3-D-glucosyltransferase (MNXR57071_i), EC 2.4.1.157
   H(+) + UDP + 3-D-Glucosyl-1,2-diacylglycerol <-> UDP-D-glucose(2-) + 1,2-diacyl-sn-glycerol  (intracellular)
   Genes: SP_1076
   KEGG R02689

3. ATP:1,2-diacylglycerol 3-phosphotransferase (MNXR1417_i), EC 2.7.1.107
   H(+) + a 1,2-diacylglycerol-3-phosphate + ADP <-> ATP + 1,2-diacyl-sn-glycerol  (intracellular)
   Genes: SP_0968 or MetaCyc_GHGN_972_MONOMER
   KEGG R02240

4. 1,2-diacyl-sn-glycerol 3-phosphate phosphohydrolase (MNXR4097_i), EC 3.1.3.4, 3.1.3.81
   1,2-diacyl-sn-glycerol + phosphate <-> a 1,2-diacylglycerol-3-phosphate + H2O  (intracellular)
   Genes: SP_0968
   KEGG R02239

5. acyl-CoA:1-acyl-sn-glycerol-3-phosphate 2-O-acyltransferase (MNXR7806_i), EC 2.3.1.51
   a 1,2-diacylglycerol-3-phosphate + CoA <-> 1-acyl-sn-glycerol 3-phosphate + acyl-CoA  (intracellular)
   Genes: SP_1624
   KEGG R02241

6. acyl-CoA:sn-glycerol-3-phosphate 1-O-acyltransferase (MNXR6027_i), EC 2.3.1.15
   CoA + 1-acyl-sn-glycerol 3-phosphate <-> acyl-CoA + sn-glycerol 3-phosphate(2-)  (intracellular)
   Genes: SP_0037 or SP_0851 or MetaCyc_GHGN_43_MONOMER or MetaCyc_GHGN_853_MONOMER
   KEGG R00851

7. ATP:glycerol 3-phosphotransferase (MNXR2771_i), EC 2.7.1.30
   H(+) + sn-glycerol 3-phosphate(2-) + ADP <-> ATP + alditol  (intracellular)
   Genes: SP_2186 or MetaCyc_GHGN_2245_MONOMER
   KEGG R00847

8. glycerol:NAD+ 2-oxidoreductase (MNXR2755_i), EC 1.1.1.1, 1.1.1.14, 1.1.1.287, 1.1.1.6, 1.1.99.22
   H(+) + NADH(2-) + glycerone <-> NAD(+) + alditol  (intracellular)
   Genes: SP_0253 or MetaCyc_GHGN_259_MONOMER
   KEGG R01034

9. glycerol:NADP+ 2-oxidoreductase (glycerone-forming) (MNXR6857_i), EC 1.1.1.-, 1.1.1.156
   H(+) + glycerone + NADPH <-> NADP(+) + alditol  (intracellular)
   Genes: SP_0253
   KEGG R01039

10. sn-glycerol-3-phosphate phosphohydrolase (MNXR2452_i), EC 3.1.3.21
   H2O + sn-glycerol 3-phosphate(2-) <-> alditol + phosphate  (intracellular)
   Genes: SP_2186
   KEGG R00841

11. 1-acylglycerol acylhydrolase (MNXR26352_i), EC 3.1.1.23, 3.1.1.79
   H2O + a monoacylglycerol <-> H(+) + fatty acid anion + alditol  (intracellular)
   KEGG R01351, R07293

12. triacylglycerol acylhydrolase (MNXR32817_i), EC 3.1.1.3, 3.1.1.34, 3.1.1.79
   H2O + a triacylglycerol <-> H(+) + 1,2-diacyl-sn-glycerol + fatty acid anion  (intracellular)
   Genes: MetaCyc_GHGN_616_MONOMER
   KEGG R01369, R02250

13. Digalactosyl-diacylglycerol galactohydrolase (MNXR36039_i), EC 3.2.1.22
   3-[alpha-D-galactosyl-(1->6)-beta-D-galactosyl]-1,2-diacyl-sn-glycerol + H2O <-> D-galactopyranose + 1,2-diacyl-3-beta-D-galactosyl-sn-glycerol  (intracellular)
   Genes: SP_1898
   KEGG R04470

14. ATP:glycerone phosphotransferase (MNXR1537_i), EC 2.7.1.29
   H(+) + ADP + glycerone phosphate <-> ATP + glycerone  (intracellular)
   KEGG R01011